Cardiolipin Biosynthesis CL(a-13:0/a-15:0/i-20:0/i-13:0) (SMP0044224, PW045128)

Organism: Homo sapiens
Category: Disease

Summary:
Cardiolipin (CL) is an important component of the inner mitochondrial membrane where it constitutes about 20% of the total lipid composition. It is essential for the optimal function of numerous enzymes that are involved in mitochondrial energy metabolism. (Wikipedia) Cardiolipin biosynthesis occurs mainly in the mitochondria, but there also exists an alternative synthesis route for CDP-diacylglycerol that takes place in the endoplasmic reticulum. This second route may supplement this pathway. All membrane-localized enzymes are coloured dark green in the image. First, dihydroxyacetone phosphate (or glycerone phosphate) from glycolysis is used by the cytosolic enzyme glycerol-3-phosphate dehydrogenase [NAD(+)] to synthesize sn-glycerol 3-phosphate. Second, the mitochondrial outer membrane enzyme glycerol-3-phosphate acyltransferase esterifies an acyl-group to the sn-1 position of sn-glycerol 3-phosphate to form 1-acyl-sn-glycerol 3-phosphate (lysophosphatidic acid or LPA). Third, the enzyme 1-acyl-sn-glycerol-3-phosphate acyltransferase converts LPA into phosphatidic acid (PA or 1,2-diacyl-sn-glycerol 3-phosphate) by esterifying an acyl-group to the sn-2 position of the glycerol backbone. PA is then transferred to the inner mitochondrial membrane to continue cardiolipin synthesis. Fourth, magnesium-dependent phosphatidate cytidylyltransferase catalyzes the conversion of PA into CDP-diacylglycerol. Fifth, CDP-diacylglycerol--glycerol-3-phosphate 3-phosphatidyltransferase synthesizes phosphatidylglycerophosphate (PGP). Sixth, phosphatidylglycerophosphatase and protein-tyrosine phosphatase dephosphorylates PGP to form phosphatidylglycerol (PG). Last, cardiolipin synthase catalyzes the synthesis of cardiolipin by transferring a phosphatidyl group from a second CDP-diacylglycerol to PG. It requires a divalent metal cation cofactor. Newly synthesized cardiolipins undergo remodeling, a process carried out by the enzyme tafazzin. A mutated tafazzin gene disrupts this post-synthetic remodeling and causes Barth syndrome (BTHS), an X-linked human disease (PMID: 16973164). BTHS patients seem to lack acyl specificity and consequently, many potential cardiolipin species can exist (PMID: 16226238).

Reactions:
1. NADH + Dihydroxyacetone phosphate + Hydrogen Ion => NAD + Glycerol 3-phosphate; catalysed by Glycerol-3-phosphate dehydrogenase [NAD(+)], cytoplasmic (GPD1)
2. Anteisotridecanoyl-CoA + Glycerol 3-phosphate => Coenzyme A + LPA(a-13:0/0:0); catalysed by Glycerol-3-phosphate acyltransferase 1, mitochondrial (GPAM)
3. Anteisopentadecanoyl-CoA + LPA(a-13:0/0:0) => Coenzyme A + PA(a-13:0/a-15:0); catalysed by 1-acyl-sn-glycerol-3-phosphate acyltransferase epsilon (AGPAT5)
4. Cytidine triphosphate + PA(a-13:0/a-15:0) => CDP-DG(a-13:0/a-15:0) + Pyrophosphate; catalysed by Phosphatidate cytidylyltransferase 2 (CDS2); EC 2.7.7.41
5. CDP-DG(a-13:0/a-15:0) + Glycerol 3-phosphate => Cytidine monophosphate + PGP(a-13:0/a-15:0); catalysed by CDP-diacylglycerol--glycerol-3-phosphate 3-phosphatidyltransferase, mitochondrial (PGS1); EC 2.7.8.5
6. Water + PGP(a-13:0/a-15:0) => PG(a-13:0/a-15:0) + Phosphate; catalysed by Phosphatidylglycerophosphatase and protein-tyrosine phosphatase 1 (PTPMT1)
7. PG(a-13:0/a-15:0) + CDP-DG(i-20:0/i-13:0) => Cytidine monophosphate + CL(a-13:0/a-15:0/i-20:0/i-13:0); catalysed by Cardiolipin synthase (CRLS1)

Linked pathways:
Glycolysis via Dihydroxyacetone phosphate

Proteins:
Phosphatidate cytidylyltransferase 2 (CDS2, O95674); Cardiolipin synthase (CRLS1, Q9UJA2); CDP-diacylglycerol--glycerol-3-phosphate 3-phosphatidyltransferase, mitochondrial (PGS1, Q32NB8); Glycerol-3-phosphate acyltransferase 1, mitochondrial (GPAM, Q9HCL2); Glycerol-3-phosphate dehydrogenase [NAD(+)], cytoplasmic (GPD1, P21695); Phosphatidylglycerophosphatase and protein-tyrosine phosphatase 1 (PTPMT1, Q8WUK0); 1-acyl-sn-glycerol-3-phosphate acyltransferase epsilon (AGPAT5, Q9NUQ2)

Metabolites:
Anteisopentadecanoyl-CoA; Anteisotridecanoyl-CoA; CDP-DG(a-13:0/a-15:0); CDP-DG(i-20:0/i-13:0); CL(a-13:0/a-15:0/i-20:0/i-13:0); Coenzyme A; Cytidine monophosphate; Cytidine triphosphate; Dihydroxyacetone phosphate; Glycerol 3-phosphate; Hydrogen Ion; LPA(a-13:0/0:0); NAD; NADH; PA(a-13:0/a-15:0); PG(a-13:0/a-15:0); PGP(a-13:0/a-15:0); Phosphate; Pyrophosphate; Water

References:
PMID 16678169, PMID 21173190, PMID 22409430, PMID 18238778, PMID 16460752, PMID 24549054, PMID 7772607, PMID 14702039, PMID 17974005